One subsystem of AGORA2 Escherichia coli 93 0624, a genome-scale metabolic model of Escherichia coli 93 0624, version 2.01: 38 reactions and 67 genes.

reaction | equation | compartment | EC | gene rule | PMID
6-phospho-beta-glucosidase | H2O + Salicin 6-phosphate -> 2-(Hydroxymethyl)phenol + D-Glucose 6-phosphate | cytosol | 3.2.1.86 | EC930624_RS04700 or EC930624_RS07100 or WP_001342496.1 or WP_000012624.1 or WP_000078722.1 or WP_000110341.1 or WP_000643267.1 or EC930624_RS13795 | -
alpha-D-Glucose 6-phosphate ketol-isomerase | D-Glucose 6-phosphate <-> beta-D-glucose 6-phosphate | cytosol | 5.3.1.9 | WP_000790009.1 or EC930624_RS01875 | -
beta-D-Glucose 6-phosphate ketol-isomerase | beta-D-glucose 6-phosphate <-> D-Fructose 6-phosphate | cytosol | 5.3.1.9 | WP_000790009.1 or EC930624_RS01875 | -
Phosphofructokinase | ATP + D-Fructose 6-phosphate -> ADP + D-Fructose 1,6-bisphosphate + H+ | cytosol | 2.7.1.11 | 869680.4.3543_22.peg or 869680.4.5053_23.peg | -
Fructose-Bisphosphate Aldolase | D-Fructose 1,6-bisphosphate <-> Dihydroxyacetone phosphate + Glyceraldehyde 3-phosphate | cytosol | 4.1.2.13 | 869680.4.2050_4.peg or 869680.4.2628_5.peg or 869680.4.4241_5.peg | -
Triose-Phosphate Isomerase | Dihydroxyacetone phosphate <-> Glyceraldehyde 3-phosphate | cytosol | 5.3.1.1 | 869680.4.3540_45.peg | -
Glyceraldehyde-3-Phosphate Dehydrogenase | Glyceraldehyde 3-phosphate + NAD+ + phosphate <-> 3-Phospho-D-glyceroyl phosphate + H+ + NADH | cytosol | 1.2.1.12, 1.2.1.59 | 869680.4.1277_11.peg | -
Acylphosphatase | 3-Phospho-D-glyceroyl phosphate + H2O -> 3-Phospho-D-glycerate + H+ + phosphate | cytosol | 3.6.1.7 | EC930624_RS20375 | -
Phosphoglycerate Kinase | 3-Phospho-D-glycerate + ATP <-> 3-Phospho-D-glyceroyl phosphate + ADP | cytosol | 2.7.2.3 | 869680.4.4240_30.peg | -
Diphosphoglyceromutase | 3-Phospho-D-glyceroyl phosphate <-> 2,3-bisphosphonato-D-glycerate(5-) + H+ | cytosol | 5.4.2.4 | EC930624_RS14725 | -
Phosphoglycerate Mutase | D-Glycerate 2-phosphate <-> 3-Phospho-D-glycerate | cytosol | 5.4.2.1, 5.4.2.11, 5.4.2.12 | 869680.4.1666_33.peg or 869680.4.300_33.peg | -
Fructose-Bisphosphatase | D-Fructose 1,6-bisphosphate + H2O -> D-Fructose 6-phosphate + phosphate | cytosol | 3.1.3.11 | 869680.4.3022_8.peg or 869680.4.3534_10.peg or 869680.4.4230_10.peg | -
Glucose-6-Phosphate Isomerase | D-Glucose 6-phosphate <-> D-Fructose 6-phosphate | cytosol | 5.3.1.9 | 869680.4.4887_27.peg | -
phosphoglucomutase | beta D-Glucose 1-phosphate <-> beta-D-glucose 6-phosphate | cytosol | 5.4.2.2 | (WP_000775799.1 or EC930624_RS18410) or (EC930624_RS18410 or WP_000775799.1) | -
Phosphoglucomutase | D-Glucose 1-phosphate <-> D-Glucose 6-phosphate | cytosol | 5.4.2.2, 5.4.2.5, 5.4.2.8 | EC930624_RS22950 or (EC930624_RS18410 or WP_000775799.1) | -
Salicin 6 phosphate glucohydrolase | H2O + Salicin 6-phosphate -> 2-(Hydroxymethyl)phenol + beta-D-glucose 6-phosphate | cytosol | 3.2.1.86 | EC930624_RS03635 or (WP_000012624.1 or WP_001342496.1 or EC930624_RS13795 or WP_000110341.1 or WP_000078722.1 or WP_000643267.1 or EC930624_RS04700 or EC930624_RS07100) or (EC930624_RS07100 or EC930624_RS04700 or EC930624_RS13795 or WP_000110341.1 or WP_000078722.1 or WP_000643267.1 or WP_001342496.1 or WP_000012624.1) | -
Arbutin 6-phosphate glucohydrolase | Arbutin 6-phosphate + H2O -> D-Glucose 6-phosphate + Hydroquinone | cytosol | 3.2.1.86 | WP_001342496.1 or WP_000012624.1 or EC930624_RS13795 or WP_000078722.1 or WP_000110341.1 or WP_000643267.1 or EC930624_RS04700 or EC930624_RS07100 | -
Arbutin 6-phosphate glucohydrolase | Arbutin 6-phosphate + H2O -> beta-D-glucose 6-phosphate + Hydroquinone | cytosol | 3.2.1.86 | EC930624_RS03635 or (WP_000012624.1 or WP_001342496.1 or WP_000078722.1 or WP_000110341.1 or WP_000643267.1 or EC930624_RS13795 or EC930624_RS04700 or EC930624_RS07100) or (WP_000012624.1 or WP_001342496.1 or EC930624_RS13795 or WP_000643267.1 or WP_000110341.1 or WP_000078722.1 or EC930624_RS04700 or EC930624_RS07100) | -
alpha-D-Hexose 1-phosphate 1,6-phosphomutase | alpha-D-Hexose 1-phosphate <-> alpha-D-Hexose 6-phosphate | cytosol | - | EC930624_RS18410 or WP_000775799.1 | -
alcohol dehydrogenase (ethanol) | Ethanol + NAD+ <-> Acetaldehyde + H+ + NADH | cytosol | 1.1.1.1, 1.1.1.71 | (EC930624_RS13525 or EC930624_RS21825 or WP_000737339.1 or EC930624_RS10765 or WP_000855625.1 or EC930624_RS13080 or EC930624_RS03115) or (EC930624_RS03115 or WP_000737339.1 or EC930624_RS13080 or WP_000855625.1 or EC930624_RS10765 or EC930624_RS21825 or EC930624_RS13525) | -
Aldehyde Dehydrogenase (Acetaldehyde, NAD) | Acetaldehyde + H2O + NAD+ -> Acetate + 2 H+ + NADH | cytosol | 1.2.1.3, 1.2.1.5 | WP_000183978.1 or WP_001075711.1 or WP_000153502.1 or WP_000115948.1 | -
Acetyl Coenzyme A Synthetase | Acetate + ATP + CoA -> Acetyl-CoA + AMP + Diphosphate | cytosol | 6.2.1.1 | EC930624_RS02095 or WP_000078239.1 | -
pyruvate dehydrogenase (dihydrolipoamide) reversible | S-Acetyldihydrolipoamide + CoA <-> Acetyl-CoA + dihydrolipoamide | cytosol | 2.3.1.12 | EC930624_RS17440 | -
pyruvate dehydrogenase (dihydrolipoamide dehydrogenase) | dihydrolipoamide + NAD+ -> H+ + lipoamide + NADH | cytosol | 1.8.1.4 | EC930624_RS17445 or EC930624_RS17445 or EC930624_RS02990 | -
aldehyde dehydrogenase D glyceraldehyde NAD | D-Glyceraldehyde + H2O + NAD+ -> D-glycerate + 2 H+ + NADH | cytosol | - | WP_000183978.1 or WP_001075711.1 or WP_000153502.1 or WP_000115948.1 | -
6-phospho-beta-glucosidase | 6-Phospho-beta-D-glucosyl-(1,4)-D-glucose + H2O -> D-Glucose 6-phosphate + D-glucose | cytosol | 3.2.1.86 | (EC930624_RS13795 or WP_000643267.1 or WP_000078722.1 or WP_000110341.1 or WP_001342496.1 or WP_000012624.1 or EC930624_RS07100 or EC930624_RS04700) or (WP_000012624.1 or WP_001342496.1 or EC930624_RS13795 or WP_000643267.1 or WP_000078722.1 or WP_000110341.1 or EC930624_RS04700 or EC930624_RS07100) | -
aldose 1-epimerase (glucose), reversible | beta D-glucose <-> D-glucose | cytosol | 5.1.3.3 | (WP_001167553.1 or EC930624_RS23265) or EC930624_RS23280 | -
Hexokinase (D-Glucose:ATP) | ATP + D-glucose -> ADP + D-Glucose 6-phosphate + H+ | cytosol | 2.7.1.1, 2.7.1.2 | WP_000170346.1 or EC930624_RS16390 | -
Enolase | D-Glycerate 2-phosphate <-> H2O + Phosphoenolpyruvate | cytosol | 4.2.1.11 | 869680.4.4422_3.peg | -
Pyruvate Kinase | ADP + H+ + Phosphoenolpyruvate -> ATP + Pyruvate | cytosol | 2.7.1.40 | 869680.4.3193_36.peg or 869680.4.5184_36.peg | -
L-Lactate Dehydrogenase | L-lactate + NAD+ <-> H+ + NADH + Pyruvate | cytosol | 1.1.1.27 | EC930624_RS06530 or EC930624_RS06530 | -
phosphoenolpyruvate synthase | ATP + H2O + Pyruvate -> AMP + 2 H+ + Phosphoenolpyruvate + phosphate | cytosol | 2.7.9.2 | EC930624_RS09615 or WP_000069364.1 | -
fructose-1-phosphate kinase | ATP + D-Fructose 1-phosphate -> ADP + D-Fructose 1,6-bisphosphate + H+ | cytosol | 2.7.1.56 | (unknown gene and (EC930624_RS15435 or WP_000091263.1)) or (WP_000053415.1 or EC930624_RS23270) | -
Glucose-1-phosphatase, irreversible | D-Glucose 1-phosphate + H2O -> D-glucose + phosphate | cytosol | - | EC930624_RS20780 | -
glucose-1-phosphate adenylyltransferase | ATP + D-Glucose 1-phosphate + H+ -> ADP alpha-D-glucoside(2-) + Diphosphate | cytosol | 2.7.7.27 | (WP_000253975.1 or EC930624_RS12200) and unknown gene | -
ATPD-glucose 6-phosphotransferase | ATP + beta D-glucose -> ADP + beta-D-glucose 6-phosphate + H+ | cytosol | 2.7.1.1 | EC930624_RS16390 or WP_000170346.1 | -
3-Phospho-D-erythronate hydro-lyase | 3-Phospho-D-erythronate <-> H2O + Phosphoenol-4-deoxy-3-tetrulosonate | cytosol | - | EC930624_RS15855 or WP_001255609.1 | -
Phosphofructokinase | ATP + D-Tagatose 6-phosphate -> ADP + H+ + D-Tagatose 1,6-biphosphate | cytosol | 2.7.1.11 | ((EC930624_RS15435 or WP_000091263.1) and unknown gene) or EC930624_RS08095 or (EC930624_RS23270 or WP_000053415.1) | -

Subsystem: Glycolysis/gluconeogenesis